Glycerophospholipid metabolism in Pseudomonas stutzeri XLDN R (part 1 of 2)
Subsystem of AGORA2 Pseudomonas stutzeri XLDN R, a genome-scale metabolic model of Pseudomonas stutzeri XLDN R, version 2.01. It holds 181 reactions and 24 genes.
Reactions are grouped by the subsystem they have in other AGORA2 strains.

reaction | equation | compartment | EC | gene rule | PMID
AIHPDCOATA: 14-methyl-hexa-decanoyl-ACP[acyl-carrier-protein] transferase | 14-methyl-hexa-decanoyl-ACP + CoA <=> acyl carrier protein + fa12coa,Anteiso-C17:0 CoA Anteisoheptadecanoyl-CoA | cytoplasm | 2.3.1.180 | A598_RS0100620 or A598_RS0102790 | -
2MBCOATA: 2-methylbutanoyl-CoA[acyl-carrier-protein] transferase | 2-methylbutanoyl-CoA(4-) + acyl carrier protein <=> 2-methylbutanoyl-ACP,2-methylbutyryl-ACP + CoA | cytoplasm | 2.3.1.180 | A598_RS0102790 or A598_RS0100620 | -
AIPDCOATA: 12-methyl-tetra-decanoyl-ACP[acyl-carrier-protein] transferase | 12-methyl-tetra-decanoyl-ACP + CoA <=> acyl carrier protein + fa4coa,Anteiso-C15:0 CoA Anteisopentadecanoyl-CoA | cytoplasm | 2.3.1.180 | A598_RS0102790 or A598_RS0100620 | -
IBCOATA: 2-methylpropionyl-CoA[acyl-carrier-protein] transferase | acyl carrier protein + isobutyryl-CoA(4-) <=> 2-methylpropionyl-ACP,isobutyryl-ACP + CoA | cytoplasm | 2.3.1.180 | A598_RS0100620 or A598_RS0102790 | -
IHDCOATA: 14-methyl-pentadecanoyl-ACP[acyl-carrier-protein] transferase | 14-methyl-pentadecanoyl-ACP + CoA <=> acyl carrier protein + fa6coa,Iso-C16:0 CoA Isohexadecanoyl-CoA | cytoplasm | 2.3.1.180 | A598_RS0102790 or A598_RS0100620 | -
IHPDCOATA: 15-methyl-hexa-decanoyl-ACP[acyl-carrier-protein] transferase | 15-methyl-hexa-decanoyl-ACP + CoA <=> acyl carrier protein + fa11coa, Iso-C17:0 CoA Isoheptadecanoyl-CoA | cytoplasm | 2.3.1.180 | A598_RS0102790 or A598_RS0100620 | -
IPDCOATA: 13-methyl-tetra-decanoyl-ACP[acyl-carrier-protein] transferase | 13-methyl-tetra-decanoyl-ACP + CoA <=> acyl carrier protein + fa3coa,Iso-C15:0 CoA Isopentadecanoyl-CoA | cytoplasm | 2.3.1.180 | A598_RS0102790 or A598_RS0100620 | -
ITDCOATA: 12-methyl-tridecanoyl-ACP[acyl-carrier-protein] transferase | 12-methyl-tridecanoyl-ACP + CoA <=> acyl carrier protein + fa1coa,Iso-C14:0 CoA Isotetradecanoyl-CoA | cytoplasm | 2.3.1.180 | A598_RS0100620 or A598_RS0102790 | -
IVCOATA: 3-methylbutanoyl-CoA[acyl-carrier-protein] transferase | acyl carrier protein + Isovaleryl-CoA <=> 3-methylbutanoyl-ACP,isovaleryl-ACP + CoA | cytoplasm | 2.3.1.180 | A598_RS0100620 or A598_RS0102790 | -
PMTCOATA: hexadecanoyl-ACP[acyl-carrier-protein] transferase | CoA + Palmitoyl-ACP (n-C16:0ACP) <=> acyl carrier protein + Palmitoyl-CoA (n-C16:0CoA) | cytoplasm | 2.3.1.180 | A598_RS0100620 or A598_RS0102790 | -
STCOATA: stearyl-ACP[acyl-carrier-protein] transferase | CoA + Octadecanoyl-ACP (n-C18:0ACP) <=> acyl carrier protein + Stearoyl-CoA (n-C18:0CoA) | cytoplasm | 2.3.1.180 | A598_RS0102790 or A598_RS0100620 | -
TDCOATA: tetradecanoyl-ACP[acyl-carrier-protein] transferase | CoA + Myristoyl-ACP (n-C14:0ACP) <=> acyl carrier protein + Tetradecanoyl-CoA (n-C14:0CoA) | cytoplasm | 2.3.1.180 | A598_RS0102790 or A598_RS0100620 | -
ACOAAGPAT140: myristoyl-1-acylglycerol-3-phosphate O-acyltransferase | 1-tetradecanoyl-sn-glycerol 3-phosphate + Tetradecanoyl-CoA (n-C14:0CoA) => CoA + 1,2-ditetradecanoyl-sn-glycerol 3-phosphate | cytoplasm | 2.3.1.51 | A598_RS0104335 or A598_RS0117185 | -
DASYN140: CDP-diacylglycerol synthetase (n-C14:0) | CTP + H+ + 1,2-ditetradecanoyl-sn-glycerol 3-phosphate => CDP-1,2-ditetradecanoylglycerol + Diphosphate | cytoplasm | 2.7.7.41 | A598_RS0106070 | -
PGSA140: Phosphatidylglycerol synthase (n-C14:0) | CDP-1,2-ditetradecanoylglycerol + Glycerol 3-phosphate => CMP + H+ + Phosphatidylglycerophosphate (ditetradecanoyl, n-C14:0) | cytoplasm | 2.7.8.5 | A598_RS0110430 | -
PGPP140: phosphatidylglycerol phosphate phosphatase (n-C14:0) | H2O + Phosphatidylglycerophosphate (ditetradecanoyl, n-C14:0) => Phosphatidylglycerol (ditetradecanoyl, n-C14:0) + phosphate | cytoplasm | 3.1.3.27 | A598_RS0108660 | -
CLPNS140: myristoyl-cardiolipin synthase | 2 Phosphatidylglycerol (ditetradecanoyl, n-C14:0) <=> cardiolipin (tetratetradecanoyl, n-C14:0) + Glycerol | cytoplasm | 2.7.8.- | A598_RS0118895 or A598_RS0104320 or A598_RS0105590 | -
CLPNS160: palmitoyl-cardiolipin synthase | 2 Phosphatidylglycerol (dihexadecanoyl, n-C16:0) <=> cardiolipin (tetrahexadecanoyl, n-C16:0) + Glycerol | cytoplasm | 2.7.8.- | A598_RS0104320 or A598_RS0118895 or A598_RS0105590 | -
CLPNS180: stearoyl-cardiolipin synthase | 2 Phosphatidylglycerol (dioctadecanoyl, n-C18:0) <=> cardiolipin (tetraoctadecanoyl, n-C18:0) + Glycerol | cytoplasm | 2.7.8.- | A598_RS0104320 or A598_RS0118895 or A598_RS0105590 | -
CLPNSAI15: anteisopentadecanoyl-cardiolipin synthase | 2 Phosphatidylglycerol (12-methyl-tetradecanoyl, anteiso-C15) <=> cardiolipin (12-methyl-tetradecanoyl, anteiso-C15) + Glycerol | cytoplasm | 2.7.8.- | A598_RS0104320 or A598_RS0118895 or A598_RS0105590 | -
CLPNSAI17: anteisoheptadecanoyl-cardiolipin synthase | 2 Phosphatidylglycerol (14-methyl-hexadecanoyl, anteiso-C17) <=> cardiolipin (14-methyl-hexadecanoyl, anteiso-C17) + Glycerol | cytoplasm | 2.7.8.- | A598_RS0118895 or A598_RS0104320 or A598_RS0105590 | -
CLPNSI14: isotetradecanoyl-cardiolipin synthase | 2 Phosphatidylglycerol (12-methyltridecanoyl, iso-C14) <=> cardiolipin (12-methyl-tridecanoyl, iso-C14) + Glycerol | cytoplasm | 2.7.8.- | A598_RS0105590 or A598_RS0104320 or A598_RS0118895 | -
CLPNSI15: isopentadecanoyl-cardiolipin synthase | 2 Phosphatidylglycerol (13-methyltetradecanoyl, iso-C15) <=> cardiolipin (13-methyl-tetradecanoyl, iso-C15) + Glycerol | cytoplasm | 2.7.8.- | A598_RS0105590 or A598_RS0104320 or A598_RS0118895 | -
CLPNSI16: isohexadecanoyl-cardiolipin synthase | 2 Phosphatidylglycerol (14-methylpentadecanoyl, iso-C16) <=> cardiolipin (14-methyl-pentadecanoyl, iso-C16) + Glycerol | cytoplasm | 2.7.8.- | A598_RS0105590 or A598_RS0104320 or A598_RS0118895 | -
CLPNSI17: isoheptadecanoyl-cardiolipin synthase | 2 Phosphatidylglycerol (15-methyl-hexadecanoyl, iso-C17) <=> cardiolipin (15-methyl-hexadecanoyl, iso-C17) + Glycerol | cytoplasm | 2.7.8.- | A598_RS0118895 or A598_RS0104320 or A598_RS0105590 | -
GLYK: Glycerol Kinase | ATP + Glycerol => ADP + Glycerol 3-phosphate + H+ | cytoplasm | 2.7.1.30 | A598_RS0115630 | -
G3PAT120: glycerol-3-phosphate acyltransferase (C12:0) | Dodecanoyl-ACP (n-C12:0ACP) + Glycerol 3-phosphate => 1-acyl-sn-glycerol 3-phosphate(2-) + acyl carrier protein | cytoplasm | 2.3.1.15 | A598_RS0116030 or (A598_RS0103675 and A598_RS0100615) | -
AGPAT120: 1-tetradecanoyl-sn-glycerol 3-phosphate O-acyltransferase (n-C12:0) | 1-acyl-sn-glycerol 3-phosphate(2-) + Dodecanoyl-ACP (n-C12:0ACP) => acyl carrier protein + 1,2-didodecanoyl-sn-glycerol 3-phosphate | cytoplasm | 2.3.1.51 | A598_RS0104335 or A598_RS0117185 | -
DASYN120: CDP-diacylglycerol synthetase (n-C12:0) | CTP + H+ + 1,2-didodecanoyl-sn-glycerol 3-phosphate => CDP-1,2-didodecanoylglycerol + Diphosphate | cytoplasm | 2.7.7.41 | A598_RS0106070 | -
PGSA120: Phosphatidylglycerol synthase (n-C12:0) | CDP-1,2-didodecanoylglycerol + Glycerol 3-phosphate => CMP + H+ + Phosphatidylglycerophosphate (didodecanoyl, n-C12:0) | cytoplasm | 2.7.8.5 | A598_RS0110430 | -
PGPP120: phosphatidylglycerol phosphate phosphatase (n-C14:0) | H2O + Phosphatidylglycerophosphate (didodecanoyl, n-C12:0) => Phosphatidylglycerol (didodecanoyl, n-C12:0) + phosphate | cytoplasm | 3.1.3.27 | A598_RS0108660 | -
PSSA120: Phosphatidylserine syntase (n-C12:0) | CDP-1,2-didodecanoylglycerol + L-serine => CMP + H+ + phosphatidylserine (didodecanoyl, n-C12:0) | cytoplasm | 2.7.8.8 | A598_RS0113830 | -
PSD120: Phosphatidylserine decarboxylase (n-C12:0) | H+ + phosphatidylserine (didodecanoyl, n-C12:0) => CO2 + phosphatidylethanolamine (didodecanoyl, n-C12:0) | cytoplasm | 4.1.1.65 | A598_RS0122220 | -
LPLIPAL1A120: Lysophospholipase L1 (2-acylglycerophosphotidate, n-C12:0) | 1-acyl-sn-glycerol 3-phosphate(2-) + H2O => laurate + Glycerol 3-phosphate + H+ | cytoplasm | 3.1.1.5 | A598_RS0117555 | -
G3PAT140: glycerol-3-phosphate acyltransferase (C14:0) | Glycerol 3-phosphate + Myristoyl-ACP (n-C14:0ACP) => 1-tetradecanoyl-sn-glycerol 3-phosphate + acyl carrier protein | cytoplasm | 2.3.1.15 | A598_RS0116030 or (A598_RS0103675 and A598_RS0100615) | -
AGPAT140: 1-tetradecanoyl-sn-glycerol 3-phosphate O-acyltransferase (n-C14:0) | 1-tetradecanoyl-sn-glycerol 3-phosphate + Myristoyl-ACP (n-C14:0ACP) => acyl carrier protein + 1,2-ditetradecanoyl-sn-glycerol 3-phosphate | cytoplasm | 2.3.1.51 | A598_RS0104335 or A598_RS0117185 | -
LPLIPAL1A140: Lysophospholipase L1 (2-acylglycerophosphotidate, n-C14:0) | 1-tetradecanoyl-sn-glycerol 3-phosphate + H2O => Glycerol 3-phosphate + H+ + tetradecanoate (n-C14:0) | cytoplasm | 3.1.1.5 | A598_RS0117555 | -
G3PAT141: glycerol-3-phosphate acyltransferase (C14:1) | Glycerol 3-phosphate + cis-tetradec-7-enoyl-[acyl-carrier protein] (n-C14:1) => 1-tetradec-7-enoyl-sn-glycerol 3-phosphate + acyl carrier protein | cytoplasm | 2.3.1.15 | A598_RS0116030 or (A598_RS0100615 and A598_RS0103675) | -
AGPAT141: 1-tetradec-7-enoyl-sn-glycerol 3-phosphate O-acyltransferase (n-C14:1) | 1-tetradec-7-enoyl-sn-glycerol 3-phosphate + cis-tetradec-7-enoyl-[acyl-carrier protein] (n-C14:1) => acyl carrier protein + 1,2-ditetradec-7-enoyl-sn-glycerol 3-phosphate | cytoplasm | 2.3.1.51 | A598_RS0117185 or A598_RS0104335 | -
DASYN141: CDP-diacylglycerol synthetase (n-C14:1) | CTP + H+ + 1,2-ditetradec-7-enoyl-sn-glycerol 3-phosphate => CDP-1,2-ditetradec-7-enoylglycerol + Diphosphate | cytoplasm | 2.7.7.41 | A598_RS0106070 | -
PGSA141: Phosphatidylglycerol synthase (n-C14:1) | CDP-1,2-ditetradec-7-enoylglycerol + Glycerol 3-phosphate => CMP + H+ + Phosphatidylglycerophosphate (ditetradec-7-enoyl, n-C14:1) | cytoplasm | 2.7.8.5 | A598_RS0110430 | -
PGPP141: phosphatidylglycerol phosphate phosphatase (n-C14:1) | H2O + Phosphatidylglycerophosphate (ditetradec-7-enoyl, n-C14:1) => Phosphatidylglycerol (ditetradec-7-enoyl, n-C14:1) + phosphate | cytoplasm | 3.1.3.27 | A598_RS0108660 | -
PSSA141: Phosphatidylserine syntase (n-C14:1) | CDP-1,2-ditetradec-7-enoylglycerol + L-serine => CMP + H+ + phosphatidylserine (ditetradec-7-enoyl, n-C14:1) | cytoplasm | 2.7.8.8 | A598_RS0113830 | -
PSD141: Phosphatidylserine decarboxylase (n-C14:1) | H+ + phosphatidylserine (ditetradec-7-enoyl, n-C14:1) => CO2 + phosphatidylethanolamine (ditetradec-7-enoyl, n-C14:1) | cytoplasm | 4.1.1.65 | A598_RS0122220 | -
LPLIPAL1A141: Lysophospholipase L1 (2-acylglycerophosphotidate, n-C14:1) | 1-tetradec-7-enoyl-sn-glycerol 3-phosphate + H2O => Glycerol 3-phosphate + H+ + tetradecenoate (n-C14:1) | cytoplasm | 3.1.1.5 | A598_RS0117555 | -
G3PAT160: glycerol-3-phosphate acyltransferase (C16:0) | Glycerol 3-phosphate + Palmitoyl-ACP (n-C16:0ACP) => 1-hexadecanoyl-sn-glycerol 3-phosphate + acyl carrier protein | cytoplasm | 2.3.1.15 | A598_RS0116030 or (A598_RS0103675 and A598_RS0100615) | -
ACOAAGPAT160: palmitoyl-1-acylglycerol-3-phosphate O-acyltransferase | 1-hexadecanoyl-sn-glycerol 3-phosphate + Palmitoyl-CoA (n-C16:0CoA) => CoA + 1,2-dihexadecanoyl-sn-glycerol 3-phosphate | cytoplasm | 2.3.1.51 | A598_RS0104335 or A598_RS0117185 | -
DASYN160: CDP-diacylglycerol synthetase (n-C16:0) | CTP + H+ + 1,2-dihexadecanoyl-sn-glycerol 3-phosphate => CDP-1,2-dihexadecanoylglycerol + Diphosphate | cytoplasm | 2.7.7.41 | A598_RS0106070 | -
PGSA160: Phosphatidylglycerol synthase (n-C16:0) | CDP-1,2-dihexadecanoylglycerol + Glycerol 3-phosphate => CMP + H+ + Phosphatidylglycerophosphate (dihexadecanoyl, n-C16:0) | cytoplasm | 2.7.8.5 | A598_RS0110430 | -
PGPP160: phosphatidylglycerol phosphate phosphatase (n-C16:0) | H2O + Phosphatidylglycerophosphate (dihexadecanoyl, n-C16:0) => Phosphatidylglycerol (dihexadecanoyl, n-C16:0) + phosphate | cytoplasm | 3.1.3.27 | A598_RS0108660 | -
PSSA160: Phosphatidylserine syntase (n-C16:0) | CDP-1,2-dihexadecanoylglycerol + L-serine => CMP + H+ + phosphatidylserine (dihexadecanoyl, n-C16:0) | cytoplasm | 2.7.8.8 | A598_RS0113830 | -
PSD160: Phosphatidylserine decarboxylase (n-C16:0) | H+ + phosphatidylserine (dihexadecanoyl, n-C16:0) => CO2 + phosphatidylethanolamine (dihexadecanoyl, n-C16:0) | cytoplasm | 4.1.1.65 | A598_RS0122220 | -
AGPAT160: 1-hexadecanoyl-sn-glycerol 3-phosphate O-acyltransferase (n-C16:0) | 1-hexadecanoyl-sn-glycerol 3-phosphate + Palmitoyl-ACP (n-C16:0ACP) => acyl carrier protein + 1,2-dihexadecanoyl-sn-glycerol 3-phosphate | cytoplasm | 2.3.1.51 | A598_RS0104335 or A598_RS0117185 | -
LPLIPAL1A160: Lysophospholipase L1 (2-acylglycerophosphotidate, n-C16:0) | 1-hexadecanoyl-sn-glycerol 3-phosphate + H2O => Glycerol 3-phosphate + H+ + Hexadecanoate (n-C16:0) | cytoplasm | 3.1.1.5 | A598_RS0117555 | -
G3PAT161: glycerol-3-phosphate acyltransferase (C16:1) | Glycerol 3-phosphate + cis-hexadec-9-enoyl-[acyl-carrier protein] (n-C16:1) => 1-hexadec-9-enoyl-sn-glycerol 3-phosphate + acyl carrier protein | cytoplasm | 2.3.1.15 | A598_RS0116030 or (A598_RS0100615 and A598_RS0103675) | -
AGPAT161: 1-hexadec-7-enoyl-sn-glycerol 3-phosphate O-acyltransferase (n-C16:1) | 1-hexadec-9-enoyl-sn-glycerol 3-phosphate + cis-hexadec-9-enoyl-[acyl-carrier protein] (n-C16:1) => acyl carrier protein + 1,2-dihexadec-9-enoyl-sn-glycerol 3-phosphate | cytoplasm | 2.3.1.51 | A598_RS0117185 or A598_RS0104335 | -
DASYN161: CDP-diacylglycerol synthetase (n-C16:1) | CTP + H+ + 1,2-dihexadec-9-enoyl-sn-glycerol 3-phosphate => CDP-1,2-dihexadec-9-enoylglycerol + Diphosphate | cytoplasm | 2.7.7.41 | A598_RS0106070 | -
PGSA161: Phosphatidylglycerol synthase (n-C16:1) | CDP-1,2-dihexadec-9-enoylglycerol + Glycerol 3-phosphate => CMP + H+ + Phosphatidylglycerophosphate (dihexadec-9-enoyl, n-C16:1) | cytoplasm | 2.7.8.5 | A598_RS0110430 | -
PGPP161: phosphatidylglycerol phosphate phosphatase (n-C16:1) | H2O + Phosphatidylglycerophosphate (dihexadec-9-enoyl, n-C16:1) => Phosphatidylglycerol (dihexadec-9-enoyl, n-C16:1) + phosphate | cytoplasm | 3.1.3.27 | A598_RS0108660 | -
PSSA161: Phosphatidylserine syntase (n-C16:1) | CDP-1,2-dihexadec-9-enoylglycerol + L-serine => CMP + H+ + phosphatidylserine (dihexadec-9-enoyl, n-C16:1) | cytoplasm | 2.7.8.8 | A598_RS0113830 | -
PSD161: Phosphatidylserine decarboxylase (n-C16:1) | H+ + phosphatidylserine (dihexadec-9-enoyl, n-C16:1) => CO2 + phosphatidylethanolamine (dihexadec-9enoyl, n-C16:1) | cytoplasm | 4.1.1.65 | A598_RS0122220 | -
LPLIPAL1A161: Lysophospholipase L1 (2-acylglycerophosphotidate, n-C16:1) | 1-hexadec-9-enoyl-sn-glycerol 3-phosphate + H2O => Glycerol 3-phosphate + H+ + Hexadecenoate (n-C16:1) | cytoplasm | 3.1.1.5 | A598_RS0117555 | -
G3PAT180: glycerol-3-phosphate acyltransferase (C18:0) | Glycerol 3-phosphate + Octadecanoyl-ACP (n-C18:0ACP) => 1-octadecanoyl-sn-glycerol 3-phosphate + acyl carrier protein | cytoplasm | 2.3.1.15 | A598_RS0116030 or (A598_RS0103675 and A598_RS0100615) | -
ACOAAGPAT180: stearoyl-1-acylglycerol-3-phosphate O-acyltransferase | 1-octadecanoyl-sn-glycerol 3-phosphate + Stearoyl-CoA (n-C18:0CoA) => CoA + 1,2-dioctadecanoyl-sn-glycerol 3-phosphate | cytoplasm | 2.3.1.51 | A598_RS0104335 or A598_RS0117185 | -
DASYN180: CDP-diacylglycerol synthetase (n-C18:0) | CTP + H+ + 1,2-dioctadecanoyl-sn-glycerol 3-phosphate => CDP-1,2-dioctadecanoylglycerol + Diphosphate | cytoplasm | 2.7.7.41 | A598_RS0106070 | -
PGSA180: Phosphatidylglycerol synthase (n-C18:0) | CDP-1,2-dioctadecanoylglycerol + Glycerol 3-phosphate => CMP + H+ + Phosphatidylglycerophosphate (dioctadecanoyl, n-C18:0) | cytoplasm | 2.7.8.5 | A598_RS0110430 | -
PGPP180: phosphatidylglycerol phosphate phosphatase (n-C18:0) | H2O + Phosphatidylglycerophosphate (dioctadecanoyl, n-C18:0) => Phosphatidylglycerol (dioctadecanoyl, n-C18:0) + phosphate | cytoplasm | 3.1.3.27 | A598_RS0108660 | -
PSSA180: Phosphatidylserine syntase (n-C18:0) | CDP-1,2-dioctadecanoylglycerol + L-serine => CMP + H+ + phosphatidylserine (dioctadecanoyl, n-C18:0) | cytoplasm | 2.7.8.8 | A598_RS0113830 | -
PSD180: Phosphatidylserine decarboxylase (n-C18:0) | H+ + phosphatidylserine (dioctadecanoyl, n-C18:0) => CO2 + phosphatidylethanolamine (dioctadecanoyl, n-C18:0) | cytoplasm | 4.1.1.65 | A598_RS0122220 | -
AGPAT180: 1-octadecanoyl-sn-glycerol 3-phosphate O-acyltransferase (n-C18:0) | 1-octadecanoyl-sn-glycerol 3-phosphate + Octadecanoyl-ACP (n-C18:0ACP) => acyl carrier protein + 1,2-dioctadecanoyl-sn-glycerol 3-phosphate | cytoplasm | 2.3.1.51 | A598_RS0117185 or A598_RS0104335 | -
LPLIPAL1A180: Lysophospholipase L1 (2-acylglycerophosphotidate, n-C18:0) | 1-octadecanoyl-sn-glycerol 3-phosphate + H2O => Glycerol 3-phosphate + H+ + octadecanoate (n-C18:0) | cytoplasm | 3.1.1.5 | A598_RS0117555 | -
G3PAT181: glycerol-3-phosphate acyltransferase (C18:1) | Glycerol 3-phosphate + cis-octadec-11-enoyl-[acyl-carrier protein] (n-C18:1) => 1-octadec-11-enoyl-sn-glycerol 3-phosphate + acyl carrier protein | cytoplasm | 2.3.1.15 | A598_RS0116030 or (A598_RS0100615 and A598_RS0103675) | -
AGPAT181: 1-octadec-7-enoyl-sn-glycerol 3-phosphate O-acyltransferase (n-C18:1) | 1-octadec-11-enoyl-sn-glycerol 3-phosphate + cis-octadec-11-enoyl-[acyl-carrier protein] (n-C18:1) => acyl carrier protein + 1,2-dioctadec-11-enoyl-sn-glycerol 3-phosphate | cytoplasm | 2.3.1.51 | A598_RS0104335 or A598_RS0117185 | -
DASYN181: CDP-diacylglycerol synthetase (n-C18:1) | CTP + H+ + 1,2-dioctadec-11-enoyl-sn-glycerol 3-phosphate => CDP-1,2-dioctadec-11-enoylglycerol + Diphosphate | cytoplasm | 2.7.7.41 | A598_RS0106070 | -
PGSA181: Phosphatidylglycerol synthase (n-C18:1) | CDP-1,2-dioctadec-11-enoylglycerol + Glycerol 3-phosphate => CMP + H+ + Phosphatidylglycerophosphate (dioctadec-11-enoyl, n-C18:1) | cytoplasm | 2.7.8.5 | A598_RS0110430 | -
PGPP181: phosphatidylglycerol phosphate phosphatase (n-C18:1) | H2O + Phosphatidylglycerophosphate (dioctadec-11-enoyl, n-C18:1) => Phosphatidylglycerol (dioctadec-11-enoyl, n-C18:1) + phosphate | cytoplasm | 3.1.3.27 | A598_RS0108660 | -
PSSA181: Phosphatidylserine syntase (n-C18:1) | CDP-1,2-dioctadec-11-enoylglycerol + L-serine => CMP + H+ + phosphatidylserine (dioctadec-11-enoyl, n-C18:1) | cytoplasm | 2.7.8.8 | A598_RS0113830 | -
PSD181: Phosphatidylserine decarboxylase (n-C18:1) | H+ + phosphatidylserine (dioctadec-11-enoyl, n-C18:1) => CO2 + phosphatidylethanolamine (dioctadec-11-enoyl, n-C18:1) | cytoplasm | 4.1.1.65 | A598_RS0122220 | -
LPLIPAL1A181: Lysophospholipase L1 (2-acylglycerophosphotidate, n-C18:1) | 1-octadec-11-enoyl-sn-glycerol 3-phosphate + H2O => Glycerol 3-phosphate + H+ + octadecenoate (n-C18:1) | cytoplasm | 3.1.1.5 | A598_RS0117555 | -
G3PATAI15: anteisopentadecanoyl-glycerol-3-phosphate O-acyltransferase | fa4coa,Anteiso-C15:0 CoA Anteisopentadecanoyl-CoA + Glycerol 3-phosphate + H+ => 1-anteisopentadecanoyl-sn-glycerol 3-phosphate (12-methyl-tetradecanoyl, anteiso-C15) + CoA | cytoplasm | 2.3.1.15 | A598_RS0116030 or (A598_RS0103675 and A598_RS0100615) | -
ACOAAGPATAI15: anteisopentadecanoyl-1-acylglycerol-3-phosphate O-acyltransferase | 1-anteisopentadecanoyl-sn-glycerol 3-phosphate (12-methyl-tetradecanoyl, anteiso-C15) + fa4coa,Anteiso-C15:0 CoA Anteisopentadecanoyl-CoA => CoA + H+ + 1,2-dianteisopentadecanoyl-sn-glycerol 3-phosphate (12-methyl-tetradecanoyl, anteiso-C15) | cytoplasm | 2.3.1.51 | A598_RS0117185 or A598_RS0104335 | -
DASYNAI15: anteisopentadecanoyl-phosphatidate cytidylyltransferase | CTP + H+ + 1,2-dianteisopentadecanoyl-sn-glycerol 3-phosphate (12-methyl-tetradecanoyl, anteiso-C15) => CDP-1,2-dianteisopentadecanoylglycerol (12-methyl-tetradecanoyl, anteiso-C15) + Diphosphate | cytoplasm | 2.7.7.41 | A598_RS0106070 | -
PGSAAI15: anteisopentadecanoyl-CDPdiacylglycerolsn-glycerol-3-phosphate 3-phosphatidyltransferase | CDP-1,2-dianteisopentadecanoylglycerol (12-methyl-tetradecanoyl, anteiso-C15) + Glycerol 3-phosphate => CMP + H+ + Phosphatidylglycerophosphate (12-methyl-tetradecanoyl, anteiso-C15) | cytoplasm | 2.7.8.5 | A598_RS0110430 | -
PGPPAI15: anteisopentadecanoyl-Phosphatidylglycerophosphate phosphohydrolase | H2O + Phosphatidylglycerophosphate (12-methyl-tetradecanoyl, anteiso-C15) => Phosphatidylglycerol (12-methyl-tetradecanoyl, anteiso-C15) + phosphate | cytoplasm | 3.1.3.27 | A598_RS0108660 | -
PSSAAI15: anteisopentadecanoyl-CDPdiacylglycerol-serine O-phosphatidyltransferase | CDP-1,2-dianteisopentadecanoylglycerol (12-methyl-tetradecanoyl, anteiso-C15) + L-serine => CMP + H+ + Phosphatidylserine (12-methyl-tetradecanoyl, anteiso-C15) | cytoplasm | 2.7.8.8 | A598_RS0113830 | -
PSDAI15: anteisopentadecanoyl-phosphatidylserine decarboxylase | H+ + Phosphatidylserine (12-methyl-tetradecanoyl, anteiso-C15) => CO2 + Phosphatidylethanolamine (12-methyl-tetradecanoyl, anteiso-C15) | cytoplasm | 4.1.1.65 | A598_RS0122220 | -
G3PATAI17: anteisoheptadecanoyl-glycerol-3-phosphate O-acyltransferase | fa12coa,Anteiso-C17:0 CoA Anteisoheptadecanoyl-CoA + Glycerol 3-phosphate => 1-anteisoheptadecanoyl-sn-glycerol 3-phosphate (14-methyl-hexadecanoyl, anteiso-C17) + CoA | cytoplasm | 2.3.1.15 | A598_RS0116030 or (A598_RS0103675 and A598_RS0100615) | -
ACOAAGPATAI17: anteisoheptadecanoyl-1-acylglycerol-3-phosphate O-acyltransferase | 1-anteisoheptadecanoyl-sn-glycerol 3-phosphate (14-methyl-hexadecanoyl, anteiso-C17) + fa12coa,Anteiso-C17:0 CoA Anteisoheptadecanoyl-CoA => CoA + 1,2-dianteisoheptadecanoyl-sn-glycerol 3-phosphate (14-methyl-hexadecanoyl, anteiso-C17) | cytoplasm | 2.3.1.51 | A598_RS0104335 or A598_RS0117185 | -
DASYNAI17: anteisoheptadecanoyl-phosphatidate cytidylyltransferase | CTP + H+ + 1,2-dianteisoheptadecanoyl-sn-glycerol 3-phosphate (14-methyl-hexadecanoyl, anteiso-C17) => CDP-1,2-dianteisoheptadecanoylglycerol (14-methyl-hexadecanoyl, anteiso-C17) + Diphosphate | cytoplasm | 2.7.7.41 | A598_RS0106070 | -
PGSAAI17: anteisoheptadecanoyl-CDPdiacylglycerolsn-glycerol-3-phosphate 3-phosphatidyltransferase | CDP-1,2-dianteisoheptadecanoylglycerol (14-methyl-hexadecanoyl, anteiso-C17) + Glycerol 3-phosphate => CMP + H+ + Phosphatidylglycerophosphate (14-methyl-hexadecanoyl, anteiso-C17) | cytoplasm | 2.7.8.5 | A598_RS0110430 | -
PGPPAI17: anteisoheptadecanoyl-Phosphatidylglycerophosphate phosphohydrolase | H2O + Phosphatidylglycerophosphate (14-methyl-hexadecanoyl, anteiso-C17) => Phosphatidylglycerol (14-methyl-hexadecanoyl, anteiso-C17) + phosphate | cytoplasm | 3.1.3.27 | A598_RS0108660 | -
PSSAAI17: anteisoheptadecanoyl-CDPdiacylglycerol-serine O-phosphatidyltransferase | CDP-1,2-dianteisoheptadecanoylglycerol (14-methyl-hexadecanoyl, anteiso-C17) + L-serine => CMP + H+ + Phosphatidylserine (14-methyl-hexadecanoyl, anteiso-C17) | cytoplasm | 2.7.8.8 | A598_RS0113830 | -